De Novo Triacylglycerol Biosynthesis TG(14:1(9Z)/18:2(9Z,12Z)/22:4(7Z,10Z,13Z,16Z)) (SMP0064527, PW065537)

Organism: Mus musculus
Category: Metabolite Pathway / Metabolic
Propagated by homology from SMP0020951

Reactions and transport
1. NADH + Dihydroxyacetone phosphate + Hydrogen Ion => NAD + Glycerol 3-phosphate; catalyst: Glycerol-3-phosphate dehydrogenase [NAD(+)], cytoplasmic (Gpd1)
2. Myristoleoyl-CoA + Glycerol 3-phosphate => Coenzyme A + LPA(14:1(9Z)/0:0); catalyst: Glycerol-3-phosphate acyltransferase 1, mitochondrial (Gpam)
3. Transport: LPA(14:1(9Z)/0:0) [Mitochondrial Outer Membrane] => LPA(14:1(9Z)/0:0) [Endoplasmic Reticulum Membrane]
4. Linoleoyl-CoA + LPA(14:1(9Z)/0:0) => Coenzyme A + PA(14:1(9Z)/18:2(9Z,12Z)); catalyst: 1-acyl-sn-glycerol-3-phosphate acyltransferase beta (Agpat2)
5. Water + PA(14:1(9Z)/18:2(9Z,12Z)) => DG(14:1(9Z)/18:2(9Z,12Z)/0:0) + Phosphate; catalyst: Phosphatidate phosphatase LPIN1 (Lpin1)
6. DG(14:1(9Z)/18:2(9Z,12Z)/0:0) + Adrenoyl-CoA => Coenzyme A + TG(14:1(9Z)/18:2(9Z,12Z)/22:4(7Z,10Z,13Z,16Z)); catalyst: Diacylglycerol O-acyltransferase 1 (Dgat1)

Linked pathways
Glycolysis via Dihydroxyacetone phosphate

Proteins
Diacylglycerol O-acyltransferase 1 (Dgat1, Q9Z2A7); Glycerol-3-phosphate acyltransferase 1, mitochondrial (Gpam, Q61586); Phosphatidate phosphatase LPIN1 (Lpin1, Q91ZP3); 1-acyl-sn-glycerol-3-phosphate acyltransferase beta (Agpat2, Q8K3K7); Glycerol-3-phosphate dehydrogenase [NAD(+)], cytoplasmic (Gpd1, P13707)

Metabolites
Adrenoyl-CoA; Coenzyme A; DG(14:1(9Z)/18:2(9Z,12Z)/0:0); Dihydroxyacetone phosphate; Glycerol 3-phosphate; Hydrogen Ion; LPA(14:1(9Z)/0:0); Linoleoyl-CoA; Myristoleoyl-CoA; NAD; NADH; PA(14:1(9Z)/18:2(9Z,12Z)); Phosphate; TG(14:1(9Z)/18:2(9Z,12Z)/22:4(7Z,10Z,13Z,16Z)); Water

Description
A triglyceride (TG, triacylglycerol, TAG, or triacylglyceride) is an ester derived from glycerol and three fatty acids. Triglycerides are the main constituents of body fat in humans and other animals, as well as vegetable fat. They are also present in the blood to enable the bidirectional transference of adipose fat and blood glucose from the liver, and are a major component of human skin oils (Wikipedia). De novo biosynthesis of triglycerides is also known as the phosphatidic acid pathway, and it is mainly associated with the liver and adipose tissue. All membrane-localized enzymes are coloured dark green in the image. First, dihydroxyacetone phosphate (or glycerone phosphate) from glycolysis is used by the cytosolic enzyme glycerol-3-phosphate dehydrogenase [NAD(+)] to synthesize sn-glycerol 3-phosphate. Second, the mitochondrial outer membrane enzyme glycerol-3-phosphate acyltransferase esterifies an acyl-group to the sn-1 position of sn-glycerol 3-phosphate to form 1-acyl-sn-glycerol 3-phosphate (lysophosphatidic acid or LPA). The next three steps are localized to the endoplasmic reticulum membrane. The enzyme 1-acyl-sn-glycerol-3-phosphate acyltransferase converts LPA into phosphatidic acid (1,2-diacyl-sn-glycerol 3-phosphate) by esterifying an acyl-group to the sn-2 position of the glycerol backbone. Next, magnesium-dependent phosphatidate phosphatase catalyzes the conversion of phosphatidic acid into diacylglycerol. Last, the enzyme diacylglycerol O-acyltransferase synthesizes triacylglycerol from diacylglycerol and a fatty acyl-CoA.

References
PMID 8944226, PMID 3027100, PMID 3755721, PMID 3015943, PMID 11792863, PMID 11138012, PMID 16141072